Pyruvate metabolism - Amycolatopsis sp. cg5
KEGG pathway amyo00620
Organism: Amycolatopsis sp. cg5
Projected from a reference pathway through KEGG orthologs, so not all of it need apply to this organism.
Only part of this genome's gene assignments is listed here.
Class: Metabolism > Carbohydrate metabolism

Reactions
Pyruvate + Thiamin diphosphate => 2-(alpha-Hydroxyethyl)thiamine diphosphate. Pyruvate + Thiamin diphosphate <=> 2-(alpha-Hydroxyethyl)thiamine diphosphate + CO2 (R00014, EC 1.2.4.1). Catalysed by pyruvate dehydrogenase E1 component: aceE (AB5J62_29980).
2-(alpha-Hydroxyethyl)thiamine diphosphate + Enzyme N6-(lipoyl)lysine <=> [Dihydrolipoyllysine-residue acetyltransferase] S-acetyldihydrolipoyllysine + Thiamin diphosphate (R03270, EC 1.2.4.1). Catalysed by pyruvate dehydrogenase E1 component: aceE.
Enzyme N6-(dihydrolipoyl)lysine <=> Enzyme N6-(lipoyl)lysine. Enzyme N6-(dihydrolipoyl)lysine + NAD+ <=> Enzyme N6-(lipoyl)lysine + NADH + H+ (R07618, EC 1.8.1.4). Catalysed by dihydrolipoyl dehydrogenase: lpdA (AB5J62_08885), lpdA (AB5J62_29530).
Phosphoenolpyruvate => Pyruvate. ATP + Pyruvate <=> ADP + Phosphoenolpyruvate (R00200, EC 2.7.1.40). Catalysed by pyruvate kinase: pyk (AB5J62_28000).
Phosphoenolpyruvate => Pyruvate. Nucleoside triphosphate + Pyruvate <=> NDP + Phosphoenolpyruvate (R02320, EC 2.7.1.40). Catalysed by pyruvate kinase: pyk.
Acetaldehyde <=> Acetate. Acetaldehyde + NADP+ + H2O <=> Acetate + NADPH + H+ (R00711, EC 1.2.1.-). Catalysed by aldehyde dehydrogenase: adh (AB5J62_37175).
